Glycerophospholipid metabolism - Klebsiella michiganensis HKOPL1
KEGG pathway koy00564
Organism: Klebsiella michiganensis HKOPL1 (Prokaryotes > Bacteria > Enterobacteria > Klebsiella)
Derived from the reference map by orthology, which does not show that the pathway is active here.
Class: Metabolism > Lipid metabolism

## Phosphatidylethanolamine (PE) biosynthesis, PA => PS => PE (module M00093, complete in this genome)
Step 1: Phosphatidate => CDP-diacylglycerol. CTP + Phosphatidate <=> Diphosphate + CDP-diacylglycerol (R01799, EC 2.7.7.41). Catalysed by phosphatidate cytidylyltransferase: J415_26235.
Step 2: CDP-diacylglycerol => Phosphatidylserine. CDP-diacylglycerol + L-Serine <=> CMP + Phosphatidylserine (R01800, EC 2.7.8.8). Catalysed by CDP-diacylglycerol---serine O-phosphatidyltransferase: pssA (J415_09835).
Step 3: Phosphatidylserine => Phosphatidylethanolamine. Phosphatidylserine <=> Phosphatidylethanolamine + CO2 (R02055, EC 4.1.1.65). Catalysed by phosphatidylserine decarboxylase: psd (J415_00955).

## Further reactions
- 1,2-Diacyl-sn-glycerol => Phosphatidate. ATP + 1,2-Diacyl-sn-glycerol <=> ADP + Phosphatidate (R02240, EC 2.7.1.107). Catalysed by diacylglycerol kinase (ATP): J415_01490.
- Phosphatidylcholine => 1-Acyl-sn-glycero-3-phosphocholine. Phosphatidylcholine + H2O <=> 1-Acyl-sn-glycero-3-phosphocholine + Fatty acid (R01315, EC 3.1.1.4). Catalysed by phospholipase A1/A2: J415_02040.
- Phosphatidylcholine => 2-Acyl-sn-glycero-3-phosphocholine. Phosphatidylcholine + H2O <=> 2-Acyl-sn-glycero-3-phosphocholine + Fatty acid (R01316, EC 3.1.1.32). Catalysed by phospholipase A1/A2: J415_02040.
- sn-Glycero-3-phosphocholine => sn-Glycerol 3-phosphate + Choline. sn-Glycero-3-phosphocholine + H2O <=> Choline + sn-Glycerol 3-phosphate (R01030, EC 3.1.4.46). Catalysed by glycerophosphoryl diester phosphodiesterase: ugpQ (J415_04970), glpQ (J415_11480).
- sn-Glycerol 3-phosphate <=> Glycerone phosphate. sn-Glycerol 3-phosphate + NAD+ <=> Glycerone phosphate + NADH + H+ (R00842, EC 1.1.1.94). Catalysed by glycerol-3-phosphate dehydrogenase (NAD(P)+): gpsA (J415_03950).
- 1-Acyl-sn-glycerol 3-phosphate => Phosphatidate. Phosphatidate + CoA <=> 1-Acyl-sn-glycerol 3-phosphate + Acyl-CoA (R02241, EC 2.3.1.51). Catalysed by 1-acyl-sn-glycerol-3-phosphate acyltransferase: J415_06850.
- sn-Glycerol 3-phosphate <=> Glycerone phosphate. sn-Glycerol 3-phosphate + NADP+ <=> Glycerone phosphate + NADPH + H+ (R00844, EC 1.1.1.94). Catalysed by glycerol-3-phosphate dehydrogenase (NAD(P)+): gpsA.
- sn-Glycerol 3-phosphate <=> Glycerone phosphate. sn-Glycerol 3-phosphate + FAD <=> Glycerone phosphate + FADH2 (R00848, EC 1.1.5.3). Catalysed by glycerol-3-phosphate dehydrogenase: glpD (J415_05050), glpA (J415_11470); glycerol-3-phosphate dehydrogenase subunit B: J415_11465; glycerol-3-phosphate dehydrogenase subunit C: glpC (J415_11460).
- sn-Glycerol 3-phosphate => 1-Acyl-sn-glycerol 3-phosphate. sn-Glycerol 3-phosphate + Acyl-CoA <=> 1-Acyl-sn-glycerol 3-phosphate + CoA (R00851, EC 2.3.1.15). Catalysed by glycerol-3-phosphate O-acyltransferase: J415_01495.
- sn-Glycerol 3-phosphate => 1-Acyl-sn-glycerol 3-phosphate. Acyl phosphate + sn-Glycerol 3-phosphate <=> 1-Acyl-sn-glycerol 3-phosphate + Orthophosphate (R12241, EC 2.3.1.275). Catalysed by acyl phosphate:glycerol-3-phosphate acyltransferase: J415_06690.
- Phosphatidylserine => 2-Acyl-sn-glycero-3-phosphoserine. Phosphatidylserine + H2O <=> 2-Acyl-sn-glycero-3-phosphoserine + Fatty acid (R04034, EC 3.1.1.32). Catalysed by phospholipase A1/A2: J415_02040.
- Ethanolamine <=> Acetaldehyde. Ethanolamine <=> Acetaldehyde + Ammonia (R00749, EC 4.3.1.7). Catalysed by ethanolamine ammonia-lyase large subunit: J415_10665, J415_25375; ethanolamine ammonia-lyase small subunit: J415_10670, J415_25380; ethanolamine utilization protein EutA: eutA (J415_10660).
- Phosphatidylethanolamine => 1-Acyl-sn-glycero-3-phosphoethanolamine. Phosphatidylethanolamine + H2O <=> 1-Acyl-sn-glycero-3-phosphoethanolamine + Fatty acid (R02053, EC 3.1.1.4). Catalysed by phospholipase A1/A2: J415_02040.
- sn-Glycero-3-phosphoethanolamine => Ethanolamine + sn-Glycerol 3-phosphate. sn-Glycero-3-phosphoethanolamine + H2O <=> Ethanolamine + sn-Glycerol 3-phosphate (R01470, EC 3.1.4.46). Catalysed by glycerophosphoryl diester phosphodiesterase: ugpQ, glpQ.
- Phosphatidylethanolamine => 2-Acyl-sn-glycero-3-phosphoethanolamine. Phosphatidylethanolamine + H2O <=> 2-Acyl-sn-glycero-3-phosphoethanolamine + Fatty acid (R02054, EC 3.1.1.32). Catalysed by phospholipase A1/A2: J415_02040.
- 2-Acyl-sn-glycero-3-phosphoethanolamine => Phosphatidylethanolamine. Acyl-[acyl-carrier protein] + 2-Acyl-sn-glycero-3-phosphoethanolamine <=> Acyl-carrier protein + Phosphatidylethanolamine (R04864, EC 2.3.1.40). Catalysed by acyl-[acyl-carrier-protein]-phospholipid O-acyltransferase / long-chain-fatty-acid--[acyl-carrier-protein] ligase: J415_08045.
- CDP-diacylglycerol => Phosphatidate. CDP-diacylglycerol + H2O <=> CMP + Phosphatidate (R01797, EC 3.6.1.26). Catalysed by CDP-diacylglycerol pyrophosphatase: J415_03705.
- CDP-diacylglycerol => Phosphatidylglycerophosphate. CDP-diacylglycerol + sn-Glycerol 3-phosphate <=> CMP + Phosphatidylglycerophosphate (R01801, EC 2.7.8.5). Catalysed by CDP-diacylglycerol---glycerol-3-phosphate 3-phosphatidyltransferase: J415_13530.
- Phosphatidylglycerophosphate => Phosphatidylglycerol. Phosphatidylglycerophosphate + H2O <=> Phosphatidylglycerol + Orthophosphate (R02029, EC 3.1.3.27). Catalysed by phosphatidylglycerophosphatase A: J415_24990; phosphatidylglycerophosphatase B: J415_19195; phosphatidylglycerophosphatase C: J415_09950.
- Phosphatidylglycerol => Cardiolipin. 2 Phosphatidylglycerol <=> Cardiolipin + Glycerol (R07390, EC 2.7.8.-). Catalysed by cardiolipin synthase A/B: cls (J415_14665), J415_22525.

## Other genes on the map
- J415_02015: lysophospholipase L2 [K01048; EC 3.1.1.5]

## Modules complete in this genome
- Phosphatidylethanolamine (PE) biosynthesis, PA => PS => PE (M00093)
